Bifidobacterium_longum_NCC2705_SEED_model (dengxiao01/model_contorl): Pyrimidine metabolism
Organism: Bifidobacterium longum NCC2705
6 reactions and 6 genes.
The model file names no subsystems; reactions are grouped by the subsystem or pathway that their identifiers have in BiGG, VMH, KEGG or MetaCyc, so a group may be only a fragment of its pathway.

1. mnxr146329c3, EC 1.17.4.1
   CDP + Thioredoxin → dCDP + trdox + H2O  (cytoplasm)
   Genes: peg.621 and peg.622 and peg.623

2. mnxr146530c3, EC 1.6.4.5, 1.8.1.9
   NADP(+) + Thioredoxin ⇌ trdox + NADPH  (cytoplasm)
   Genes: peg.602

3. mnxr146335c3, EC 1.17.4.1
   UDP + Thioredoxin → dUDP + trdox + H2O  (cytoplasm)
   Genes: peg.621 and peg.622 and peg.623

4. mnxr146349c3, EC 1.17.4.2
   CTP + Thioredoxin → dCTP + trdox + H2O  (cytoplasm)
   Genes: peg.1666

5. mnxr190283c3, EC 3.5.4.13
   CTP + H(+) + H2O → UTP + NH4(+)  (cytoplasm)
   Genes: peg.1437

6. mnxr146352c3, EC 1.17.4.2
   UTP + Thioredoxin → dUTP + trdox + H2O  (cytoplasm)
   Genes: peg.1666

Genes: peg.621, peg.622, peg.623, peg.1666, peg.602, peg.1437